1965660.0 (lanl/friendlyNets): Histidine metabolism
Organism: Flavonifractor sp. An82
10 reactions and 12 genes.
The model file names no subsystems; reactions are grouped by the subsystem or pathway that their identifiers have in BiGG, VMH, KEGG or MetaCyc, so a group may be only a fragment of its pathway.

1. 5-Amino-2-oxopentanoate:2-oxoglutarate aminotransferase, EC 2.6.1.9
   L-histidinol-phosphate + 2-Oxoglutarate <=> imidazole acetol-phosphate + L-Glutamate  (cytosol)
   Genes: WP_087333807.1

2. 1-(5-phospho-D-ribosyl)-ATP:diphosphate phospho-alpha-D-ribosyl-transferase, EC 2.4.2.17
   ATP + PRPP => Phosphoribosyl-ATP + PPi + H+  (cytosol)
   Genes: WP_087333857.1 or WP_087333855.1

3. Phosphoribosyl-ATP pyrophosphohydrolase, EC 3.6.1.31
   H2O + Phosphoribosyl-ATP => PPi + 2 H+ + Phosphoribosyl-AMP  (cytosol)
   Genes: WP_204245894.1 or WP_087333873.1

4. 1-(5-phospho-D-ribosyl)-AMP 1,6-hydrolase, EC 3.5.4.19
   Phosphoribosyl-AMP + H2O <=> phosphoribosylformiminoaicar-phosphate  (cytosol)
   Genes: WP_204245894.1

5. N-(5'-Phospho-D-ribosylformimino)-5-amino-1- (5''-phospho-D-ribosyl)-4-imidazolecarboxamide ketol-isomerase, EC 5.3.1.16
   H+ + phosphoribosylformiminoaicar-phosphate <=> phosphoribulosylformimino-AICAR-phosphate  (cytosol)
   Genes: WP_087333866.1

6. Imidazole-glycerol-3-phosphate synthase, EC 2.4.2.-, 4.1.3.-, 4.3.2.10
   L-Glutamine + phosphoribulosylformimino-AICAR-phosphate => D-erythro-imidazol-glycerol-phosphate + AICAR + L-Glutamate + 2 H+  (cytosol)
   Genes: WP_087333868.1 or WP_204245893.1

7. D-erythro-1-(Imidazol-4-yl)glycerol 3-phosphate hydro-lyase, EC 4.2.1.19
   D-erythro-imidazol-glycerol-phosphate => H2O + imidazole acetol-phosphate  (cytosol)
   Genes: WP_087333862.1

8. L-Histidinol-phosphate phosphohydrolase, EC 3.1.3.15
   H2O + L-histidinol-phosphate => L-Histidinol + Phosphate  (cytosol)
   Genes: WP_087338742.1 or WP_087336813.1

9. L-Histidinol:NAD+ oxidoreductase, EC 1.1.1.23
   NAD + L-Histidinol <=> L-Histidinal + NADH + H+  (cytosol)
   Genes: WP_087333859.1

10. L-Histidinal:NAD+ oxidoreductase, EC 1.1.1.23
   H2O + NAD + L-Histidinal => L-Histidine + NADH + 2 H+  (cytosol)
   Genes: WP_087333859.1